One subsystem of AGORA2 Escherichia coli DEC8E, a genome-scale metabolic model of Escherichia coli DEC8E, version 2.01: 21 reactions and 27 genes.

- L-aspartate + H2O + O2 => Hydrogen peroxide + Ammonium + Oxaloacetate in the cytosol. L-aspartate oxidase (EC 1.4.3.16), encoded by BE87_RS08800 or WP_001094499.1.
- L-aspartate + Fumarate => H+ + Iminoaspartate + Succinate in the cytosol. L-aspartate oxidase (EC 1.4.3.16), no gene assigned.
- Dihydroxyacetone phosphate + Iminoaspartate => 2 H2O + phosphate + quinolinate(2-) in the cytosol. quinolinate synthase (EC 4.1.99.-), encoded by 868174.3.1020.peg.
- 2 H+ + 5-Phospho-alpha-D-ribose 1-diphosphate + quinolinate(2-) => CO2 + Nicotinate D-ribonucleotide + Diphosphate in the cytosol. Nicotinate-Nucleotide Diphosphorylase (Carboxylating) (EC 2.4.2.19), encoded by 868174.3.343.peg.
- ATP + H+ + Nicotinate D-ribonucleotide => Deamino-NAD+ + Diphosphate in the cytosol. Nicotinate-Nucleotide Adenylyltransferase (EC 2.7.7.1, 2.7.7.18), encoded by 868174.3.918.peg.
- ATP + Deamino-NAD+ + Ammonium => AMP + H+ + NAD+ + Diphosphate in the cytosol. NAD synthase (nh3) (EC 6.3.1.5, 6.3.5.1), encoded by 868174.3.2459.peg.
- ATP + Deamino-NAD+ + L-glutamine + H2O => AMP + L-glutamate + H+ + NAD+ + Diphosphate in the cytosol. NAD Synthase (Glutamine-Hydrolysing) (EC 6.3.5.1), encoded by WP_000970124.1.
- Deamino-NAD+ + H2O <=> AMP + 2 H+ + Nicotinate D-ribonucleotide in the cytosol. Deamino-NAD+ Nucleotidohydrolase (EC 3.6.1.9), encoded by WP_001369514.1.
- 5,6-Dimethylbenzimidazole + Nicotinate D-ribonucleotide => N1-(5-Phospho-alpha-D-ribosyl)-5,6-dimethylbenzimidazole + H+ + Nicotinate in the cytosol. Nicotinate-nucleotide dimethylbenzimidazole phosphoribosyltransferase (EC 2.4.2.21), encoded by BE87_RS11750 or WP_001193804.1.
- H+ + Nicotinate + 5-Phospho-alpha-D-ribose 1-diphosphate => Nicotinate D-ribonucleotide + Diphosphate in the cytosol. NAPRTase (EC 2.4.2.11), encoded by WP_001297200.1 or BE87_RS18580.
- H2O + Nicotinate D-ribonucleotide => Nicotinate D-ribonucleoside + phosphate in the cytosol. Nicotinate D-Ribonucleotide Phosphohydrolase (EC 3.1.3.-, 3.1.3.5), encoded by BE87_RS20760.
- H+ + Nicotinate + alpha-D-Ribose 1-phosphate <=> Nicotinate D-ribonucleoside + phosphate in the cytosol. nucleotide phosphatase (EC 2.4.2.1), encoded by BE87_RS00120 or (WP_000224877.1 or WP_000084573.1).
- L-aspartate + O2 => Hydrogen peroxide + H+ + Iminoaspartate in the cytosol. L-aspartate oxidase (EC 1.4.3.16), encoded by 868174.3.3538.peg.
- H2O + NAD+ => AMP + 2 H+ + NMN in the cytosol. NAD diphosphatase (EC 3.6.1.22, 3.6.1.9), encoded by WP_001369514.1.
- ATP + H+ + NMN => NAD+ + Diphosphate in the cytosol. nicotinamide-nucleotide adenylyltransferase (EC 2.7.7.1, 2.7.7.18), encoded by BE87_RS00090 or BE87_RS20090.
- ADP + H+ + NMN => ATP + N-Ribosylnicotinamide in the cytosol. NMN phosphatase (EC 3.1.3.2), encoded by BE87_RS00090 or BE87_RS23095.
- phosphate + N-Ribosylnicotinamide <=> H+ + Nicotinamide + alpha-D-Ribose 1-phosphate in the cytosol. Purine-Nucleoside Phosphorylase (EC 2.4.2.-, 2.4.2.1), encoded by BE87_RS00120 or (WP_000084573.1 or WP_000224877.1).
- H2O + Nicotinamide => Nicotinate + Ammonium in the cytosol. nicotinamidase (EC 3.5.1.19), encoded by BE87_RS13385.
- ATP + NAD+ => ADP + H+ + NADP+ in the cytosol. NAD Kinase (EC 2.7.1.23), encoded by BE87_RS08650.
- dTTP + NAD+ => dTDP + H+ + NADP+ in the cytosol. NAD kinase (dTTP) (EC 2.7.1.23), encoded by BE87_RS08650.
- NAD+ + NADPH <=> NADH + NADP+ in the cytosol. NAD(P) transhydrogenase (B-specific) (EC 1.6.1.1), encoded by (WP_001120810.1 or BE87_RS02225) or BE87_RS14330 or (WP_000014036.1 or BE87_RS14335).

Genes: BE87_RS08800, WP_001094499.1, 868174.3.3538.peg, WP_001369514.1, BE87_RS08650, 868174.3.2459.peg, WP_000970124.1, WP_001297200.1, BE87_RS18580, BE87_RS00090, BE87_RS20090, BE87_RS23095, BE87_RS13385, 868174.3.918.peg, BE87_RS11750, WP_001193804.1, 868174.3.343.peg, BE87_RS00120, WP_000224877.1, WP_000084573.1, BE87_RS20760, 868174.3.1020.peg, WP_001120810.1, BE87_RS02225, BE87_RS14330, WP_000014036.1, BE87_RS14335

Subsystem: NAD metabolism